One subsystem of EMBL GEMs Faecalibacterium prausnitzii A2 165, a genome-scale metabolic model of Faecalibacterium prausnitzii A2 165: 36 reactions and 8 genes.
The model file names no subsystems; reactions are grouped by the subsystem or pathway that their identifiers have in BiGG, VMH, KEGG or MetaCyc, so a group may be only a fragment of its pathway.

reaction | equation | compartment | EC | gene rule | PMID
Acetyl-CoA C-acetyltransferase | 2 Acetyl-CoA ⇌ Acetoacetyl-CoA + CoA | cytosol | 2.3.1.9 | WP_005932742.1 | -
3-hydroxyacyl-CoA dehydrogenase (acetoacetyl-CoA) | Acetoacetyl-CoA + H+ + NADH ⇌ (S)-3-Hydroxybutanoyl-CoA + NAD+ | cytosol | 1.1.1.35 | WP_005932746.1 | -
3-hydroxyacyl-CoA dehydratase (3-hydroxybutanoyl-CoA) | (S)-3-Hydroxybutanoyl-CoA ⇌ Crotonoyl-CoA + H2O | cytosol | 4.2.1.55 | WP_005932744.1 | -
Acyl-CoA dehydrogenase (butanoyl-CoA) | Butanoyl-CoA + FAD ⇌ Crotonoyl-CoA + FADH2 | cytosol | 1.3.99.3 | WP_005932748.1 | -
Acetyl-CoA C-acyltransferase (butanoyl-CoA) (r) | Acetyl-CoA + Butanoyl-CoA ⇌ 3-Oxohexanoyl-CoA + CoA | cytosol | 2.3.1.9 | WP_005932742.1 | -
3-hydroxyacyl-CoA dehydrogenase (3-oxohexanoyl-CoA) | 3-Oxohexanoyl-CoA + H+ + NADH ⇌ (S)-3-Hydroxyhexanoyl-CoA + NAD+ | cytosol | 1.1.1.35 | WP_005932746.1 | -
3-hydroxyacyl-CoA dehydratase (3-hydroxyhexanoyl-CoA) | (S)-3-Hydroxyhexanoyl-CoA ⇌ H2O + Trans-Hex-2-enoyl-CoA | cytosol | 4.2.1.74 | WP_005932744.1 | -
Acyl-CoA dehydrogenase (hexanoyl-CoA) | FAD + Hexanoyl-CoA (n-C6:0CoA) ⇌ FADH2 + Trans-Hex-2-enoyl-CoA | cytosol | 1.3.99.3 | WP_005932748.1 | -
Acetyl-CoA carboxylase | Acetyl-CoA + ATP + Bicarbonate → ADP + H+ + Malonyl-CoA + Phosphate | cytosol | 6.4.1.2 | - | -
Malonyl-CoA-ACP transacylase | Acyl carrier protein + Malonyl-CoA ⇌ CoA + Malonyl-[acyl-carrier protein] | cytosol | 2.3.1.86 | WP_005932296.1 and WP_035394840.1 | -
Beta-ketoacyl-ACP synthase | Acetyl-ACP + H+ + Malonyl-[acyl-carrier protein] → Acyl carrier protein + Acetoacetyl-ACP + CO2 | cytosol | 2.3.1.86 | WP_005935301.1 or WP_005935311.1 | -
Acetyl-CoA ACP transacylase | Acyl carrier protein + Acetyl-CoA ⇌ Acetyl-ACP + CoA | cytosol | 2.3.1.86 | WP_005935301.1 or WP_005935311.1 | -
Beta-ketoacyl-ACP synthase (2) | Acetyl-CoA + H+ + Malonyl-[acyl-carrier protein] → Acetoacetyl-ACP + CO2 + CoA | cytosol | 2.3.1.180 | WP_005935301.1 or WP_005935311.1 | -
Malonyl-ACP decarboxylase | H+ + Malonyl-[acyl-carrier protein] → Acetyl-ACP + CO2 | cytosol | 4.1.1.87 | WP_005935301.1 or WP_005935311.1 | -
Acyl-CoA dehydrogenase (octanoyl-CoA) | FAD + Octanoyl-CoA (n-C8:0CoA) ⇌ FADH2 + Trans-Oct-2-enoyl-CoA | cytosol | 1.3.99.3 | WP_005932748.1 | -
3-hydroxyacyl-CoA dehydratase (3-hydroxyoctanoyl-CoA) | (S)-3-Hydroxyoctanoyl-CoA ⇌ H2O + Trans-Oct-2-enoyl-CoA | cytosol | 4.2.1.74 | WP_005932744.1 | -
Acyl-CoA dehydrogenase (decanoyl-CoA) | Decanoyl-CoA (n-C10:0CoA) + FAD ⇌ Trans-Dec-2-enoyl-CoA + FADH2 | cytosol | 1.3.99.3 | WP_005932748.1 | -
3-hydroxyacyl-CoA dehydratase (3-hydroxydecanoyl-CoA) | (S)-3-Hydroxydecanoyl-CoA ⇌ Trans-Dec-2-enoyl-CoA + H2O | cytosol | 4.2.1.74 | WP_005932744.1 | -
Acyl-CoA dehydrogenase (dodecanoyl-CoA) | Dodecanoyl-CoA (n-C12:0CoA) + FAD → Trans-Dodec-2-enoyl-CoA + FADH2 | cytosol | 1.3.99.3 | WP_005932748.1 | -
3-hydroxyacyl-CoA dehydratase (3-hydroxydodecanoyl-CoA) | (S)-3-Hydroxydodecanoyl-CoA ⇌ Trans-Dodec-2-enoyl-CoA + H2O | cytosol | 4.2.1.74 | WP_005932744.1 | -
Acyl-CoA dehydrogenase (tetradecanoyl-CoA) | FAD + Tetradecanoyl-CoA (n-C14:0CoA) ⇌ FADH2 + Trans-Tetradec-2-enoyl-CoA | cytosol | 1.3.99.3 | WP_005932748.1 | -
3-cis-2-trans-enoyl-CoA isomerase | Tetradecenoyl-CoA (n-C14:1CoA) ⇌ Trans-Tetradec-2-enoyl-CoA | cytosol | 5.3.3.8 | WP_005932744.1 | -
3-hydroxyacyl-CoA dehydratase (3-hydroxytetradecanoyl-CoA) | (S)-3-Hydroxytetradecanoyl-CoA ⇌ H2O + Trans-Tetradec-2-enoyl-CoA | cytosol | 4.2.1.74 | WP_005932744.1 | -
Acyl-CoA dehydrogenase (hexadecanoyl-CoA) | FAD + Palmitoyl-CoA (n-C16:0CoA) ⇌ FADH2 + Trans-Hexadec-2-enoyl-CoA | cytosol | 1.3.99.3 | WP_005932748.1 | -
3-cis-2-trans-enoyl-CoA isomerase | Hexadecenoyl-CoA (n-C16:1CoA) ⇌ Trans-Hexadec-2-enoyl-CoA | cytosol | 5.3.3.8 | WP_005932744.1 | -
3-hydroxyacyl-CoA dehydratase (3-hydroxyhexadecanoyl-CoA) | (S)-3-Hydroxyhexadecanoyl-CoA ⇌ H2O + Trans-Hexadec-2-enoyl-CoA | cytosol | 4.2.1.74 | WP_005932744.1 | -
Acyl-CoA dehydrogenase (octadecanoyl-CoA) | FAD + Stearoyl-CoA (n-C18:0CoA) ⇌ FADH2 + Trans-Octadec-2-enoyl-CoA | cytosol | - | WP_005932748.1 | -
3-cis-2-trans-enoyl-CoA isomerase | Octadecenoyl-CoA (n-C18:1CoA) ⇌ Trans-Octadec-2-enoyl-CoA | cytosol | 5.3.3.8 | WP_005932744.1 | -
3-hydroxyacyl-CoA dehydratase (3-hydroxyoctadecanoyl-CoA) | (S)-3-Hydroxyoctadecanoyl-CoA ⇌ H2O + Trans-Octadec-2-enoyl-CoA | cytosol | 4.2.1.134 | WP_005932744.1 | -
3-hydroxyacyl-CoA dehydrogenase (3-oxodecanoyl-CoA) | 3-Oxodecanoyl-CoA + H+ + NADH ⇌ (S)-3-Hydroxydecanoyl-CoA + NAD+ | cytosol | 1.1.1.35 | WP_005932746.1 | -
3-hydroxyacyl-CoA dehydrogenase (3-oxododecanoyl-CoA) | 3-Oxododecanoyl-CoA + H+ + NADH ⇌ (S)-3-Hydroxydodecanoyl-CoA + NAD+ | cytosol | 1.1.1.35 | WP_005932746.1 | -
3-hydroxyacyl-CoA dehydrogenase (3-oxotetradecanoyl-CoA) | 3-Oxotetradecanoyl-CoA + H+ + NADH ⇌ (S)-3-Hydroxytetradecanoyl-CoA + NAD+ | cytosol | 1.1.1.35 | WP_005932746.1 | -
3-hydroxyacyl-CoA dehydrogenase (3-oxohexadecanoyl-CoA) | 3-Oxohexadecanoyl-CoA + H+ + NADH ⇌ (S)-3-Hydroxyhexadecanoyl-CoA + NAD+ | cytosol | 1.1.1.35 | WP_005932746.1 | -
3-hydroxyacyl-CoA dehydrogenase (3-oxooctadecanoyl-CoA), peroxisomal | 3-Oxooctadecanoyl-CoA + H+ + NADH ⇌ (S)-3-Hydroxyoctadecanoyl-CoA + NAD+ | cytosol | 1.1.1.35 | WP_005932746.1 | -
3-hydroxyacyl-CoA dehydrogenase (3-oxooctanoyl-CoA) | 3-Oxooctanoyl-CoA + H+ + NADH ⇌ (S)-3-Hydroxyoctanoyl-CoA + NAD+ | cytosol | 1.1.1.35 | WP_005932746.1 | -
3-hydroxyacyl-CoA dehydrogenase (3-oxooctanoyl-CoA) | (S)-3-Hydroxyoctanoyl-CoA + NAD+ → 3-Oxooctanoyl-CoA + H+ + NADH | cytosol | 1.1.1.35 | - | -

Genes: WP_005932742.1, WP_005932748.1, WP_005935301.1, WP_005935311.1, WP_005932744.1, WP_005932746.1, WP_005932296.1, WP_035394840.1

Subsystem: Membrane Lipid Metabolism